EMBL GEMs Rhizobium rhizosphaerae MH17: Glycine and Serine Metabolism
Organism: Rhizobium rhizosphaerae MH17
10 reactions and 10 genes.
The model file names no subsystems; reactions are grouped by the subsystem or pathway that their identifiers have in BiGG, VMH, KEGG or MetaCyc, so a group may be only a fragment of its pathway.

- NADP+ + D-Serine <=> 2-Aminomalonate semialdehyde + H+ + NADPH in the cytosol. D-serine dehydrogenase, encoded by WP_075632913.1 or WP_075632914.1.
- NADP+ + L-Serine <=> 2-Aminomalonate semialdehyde + H+ + NADPH in the cytosol. L-serine dehydrogenase (EC 1.1.1.276), encoded by WP_075632913.1 or WP_075632914.1.
- ATP + (R)-Glycerate => D-Glycerate 2-phosphate + ADP + H+ in the cytosol. Glycerate kinase (EC 2.7.1.31), encoded by WP_075636978.1.
- 3-Phospho-D-glycerate + NAD+ => 3-Phosphohydroxypyruvate + H+ + NADH in the cytosol. Phosphoglycerate dehydrogenase (EC 1.1.1.95), encoded by WP_075635835.1 or WP_075636411.1.
- 3-Phosphohydroxypyruvate + L-Glutamate => 2-Oxoglutarate + O-Phospho-L-serine in the cytosol. Phosphoserine transaminase (EC 2.6.1.52), encoded by WP_075636274.1.
- H2O + O-Phospho-L-serine => Phosphate + L-Serine in the cytosol. Phosphoserine phosphatase (L-serine) (EC 3.1.3.3), encoded by WP_075633587.1.
- L-Serine + 5,6,7,8-Tetrahydrofolate <=> Glycine + H2O + 5,10-Methylenetetrahydrofolate in the cytosol. Glycine hydroxymethyltransferase, reversible (EC 2.1.2.1), encoded by WP_075633791.1.
- Acetyl-CoA + Glycine <=> L-2-Amino-3-oxobutanoate + CoA in the cytosol. Glycine C-acetyltransferase (EC 2.3.1.37), encoded by WP_075636433.1.
- L-Serine => Ammonium + Pyruvate in the cytosol. L-serine deaminase (EC 4.3.1.19), encoded by WP_075634907.1.
- D-Serine => Ammonium + Pyruvate in the cytosol. D-serine deaminase (EC 4.3.1.18), encoded by WP_075634907.1.

Genes: WP_075632913.1, WP_075632914.1, WP_075633791.1, WP_075636433.1, WP_075636978.1, WP_075635835.1, WP_075636411.1, WP_075636274.1, WP_075633587.1, WP_075634907.1